One subsystem of Pantoea.dispersa_B_model (LanCong07/maize), a genome-scale metabolic model of Pantoea dispersa: 3 reactions.
The model file names no subsystems; reactions are grouped by the subsystem or pathway that their identifiers have in BiGG, VMH, KEGG or MetaCyc, so a group may be only a fragment of its pathway.

Boundary reactions, extracellular space, both ways: 2-Oxoglutarate; Succinate; Thiamin.

Subsystem: Transport of unknown mechanism